One subsystem of Model Exported from COBRA Toolbox (hongzhonglu/yeast_GEM_multi_omics_analysis), a genome-scale metabolic model of Saccharomyces cerevisiae S288C: 8 reactions and 7 genes.

- acetyl-CoA + L-glutamate ⇌ CoA + H+ + N-acetyl-L-glutamate in the cytoplasm. N-acteylglutamate synthase, encoded by ARG2 [YJL071W] or ARG7 [YMR062C].
- ATP + N-acetyl-L-glutamate → ADP + N-acetyl-L-gamma-glutamyl phosphate in the cytoplasm. acetylglutamate kinase, encoded by ARG56 [YER069W].
- H+ + N-acetyl-L-gamma-glutamyl phosphate + NADPH → 2-acetamido-5-oxopentanoate + NADP(+) + phosphate in the cytoplasm. N-acetyl-g-glutamyl-phosphate reductase, encoded by ARG56 [YER069W].
- 2-acetamido-5-oxopentanoate + L-glutamate → 2-oxoglutarate + N(2)-acetyl-L-ornithine in the cytoplasm. acteylornithine transaminase, encoded by ARG8 [YOL140W].
- L-glutamate + N(2)-acetyl-L-ornithine → N-acetyl-L-glutamate + ornithine in the cytoplasm. ornithine transacetylase, encoded by ARG7 [YMR062C].
- carbamoyl phosphate + ornithine → H+ + L-citrulline + phosphate in the cytoplasm. ornithine carbamoyltransferase, encoded by ARG3 [YJL088W].
- ATP + L-aspartate + L-citrulline ⇌ (N(omega)-L-arginino)succinic acid + AMP + diphosphate + H+ in the cytoplasm. argininosuccinate synthase, encoded by ARG1 [YOL058W]. MetaNetX ID curated (PR #220)
- (N(omega)-L-arginino)succinic acid ⇌ fumarate + L-arginine in the cytoplasm. argininosuccinate lyase, encoded by ARG4 [YHR018C]. MetaNetX ID curated (PR #220)

Genes: ARG56, ARG8, ARG4, ARG1, ARG2, ARG7, ARG3

Subsystem: Arginine biosynthesis